Pentose and glucuronate interconversions in Lactobacillus jensenii
Subsystem of Lactobacillus jensenii 269-3 (Tjmoutinho/Lactobacillus), a genome-scale metabolic model of Lactobacillus jensenii. It holds 7 reactions and 7 genes.
The model file names no subsystems; reactions are grouped by the subsystem or pathway that their identifiers have in BiGG, VMH, KEGG or MetaCyc, so a group may be only a fragment of its pathway.

- Xylose ⇌ D-Lyxulose in the cytosol. D-xylose aldose-ketose-isomerase (EC 5.3.1.5), encoded by 596325_._3_._peg_._1544.
- UTP + Glucose-1-phosphate ⇌ PPi + UDP-glucose in the cytosol. UTP:alpha-D-glucose-1-phosphate uridylyltransferase (EC 2.7.7.9), encoded by 596325_._3_._peg_._578.
- H2O + Digalacturonate ⇌ 2 D-Galacturonate in the cytosol. rxn05122 (EC 3.2.1.67), encoded by 596325_._3_._peg_._1034.
- L-ribulose-5-phosphate ⇌ L-Xylulose 5-phosphate in the cytosol. L-ribulose-5-phosphate 3-epimerase (EC 5.-.-.-, 5.1.3.1, 5.1.3.22), encoded by 596325_._3_._peg_._562.
- NADP + L-Lyxitol ⇌ NADPH + H+ + L-Arabinose in the cytosol. L-Arabitol:NADP+ 1-oxidoreductase (EC 1.1.1.21), encoded by 596325_._3_._peg_._1387.
- L-Arabinose ⇌ L-Ribulose in the cytosol. L-Arabinose aldose-ketose-isomerase (EC 5.3.1.4), encoded by 596325_._3_._peg_._1125.
- L-Xylulose 1-phosphate ⇌ Glycerone-phosphate + Glycolaldehyde in the cytosol. L-xylulose 1-phosphate glycolaldehyde-lyase (glycerone-phosphate-forming) (EC 4.1.2.19), encoded by 596325_._3_._peg_._596.